2025659.0 (lanl/friendlyNets): Porphyrin and chlorophyll metabolism
Organism: Bacteroides celer
17 reactions and 7 genes.
The model file names no subsystems; reactions are grouped by the subsystem or pathway that their identifiers have in BiGG, VMH, KEGG or MetaCyc, so a group may be only a fragment of its pathway.

- Cob(I)yrinate diamide + ATP + H+ -> Triphosphate + Adenosyl cobyrinate diamide in the cytosol. ATP:cob(I)yrinic acid-a,c-diamide Cobeta-adenosyltransferase (EC 2.5.1.17), encoded by WP_004313274.1.
- tRNA-Glu + ATP + L-Glutamate -> L-Glutamyl-tRNA-Glu + PPi + AMP + H+ in the cytosol. L-Glutamate:tRNA(Glu) ligase (AMP-forming) (EC 6.1.1.17, 6.1.1.24), encoded by WP_074637435.1.
- Co2+ + Hydrogenobyrinate diamide + H2O + ATP -> Cob(II)yrinate diamide + ADP + Phosphate + 2 H+ in the cytosol. hydrogenobyrinic-acid-a,c-diamide:cobalt cobalt-ligase (ADP-forming) (EC 6.6.1.2), encoded by WP_099146495.1.
- Cobinamide + ATP + H+ -> Triphosphate + Adenosyl cobinamide in the cytosol. ATP:cobinamide Cobeta-adenosyltransferase (EC 2.5.1.17), encoded by WP_004313274.1.
- Adenosyl cobinamide + ATP -> Adenosyl cobinamide phosphate + ADP + H+ in the cytosol. Adenosyl cobinamide kinase (EC 2.7.1.156), encoded by WP_099147372.1.
- GTP + Adenosyl cobinamide phosphate -> Adenosylcobinamide-GDP + PPi + H+ in the cytosol. Adenosyl cobinamide phosphate guanyltransferase (EC 2.7.7.62), encoded by WP_099147372.1.
- alpha-Ribazole + Adenosylcobinamide-GDP -> H+ + GMP + Calomide in the cytosol. Adenosylcobalamin 5'-phosphate synthase (EC 2.7.8.26), no gene assigned.
- GTP + Adenosyl cobinamide -> GDP + H+ + Adenosyl cobinamide phosphate in the cytosol. rxn04413 (EC 2.7.1.156), encoded by WP_099147372.1.
- ATP + Cbl -> Calomide + Triphosphate in the cytosol. ATP:cob(I)alamin Co-beta-adenosyltransferase (EC 2.5.1.17), encoded by WP_004313274.1.
- Dimethylbenzimidazole + Nicotinate ribonucleotide <-> H+ + Niacin + alpha-Ribazole 5'-phosphate in the cytosol. Nicotinate-nucleotide:dimethylbenzimidazole phospho-D-ribosyltransferase (EC 2.4.2.21), encoded by WP_008776275.1.
- alpha-Ribazole 5'-phosphate + H2O -> alpha-Ribazole + Phosphate in the cytosol. alpha-ribazole 5-phosphate phosphatase (EC 3.1.3.73), encoded by WP_099147373.1.
- 2 5-Aminolevulinate -> 2 H2O + H+ + Porphobilinogen in the cytosol. 5-aminolevulinate hydro-lyase (adding 5-aminolevulinate and cyclizing; porphobilinogen-forming) (EC 4.2.1.24), no gene assigned.
- 4 Porphobilinogen + H2O -> 4 NH3 + Hydroxymethylbilane in the cytosol. porphobilinogen:(4-[2-carboxyethyl]-3-[carboxymethyl]pyrrol-2-yl)methyltransferase (hydrolysing) (EC 2.5.1.61, 4.3.1.8), no gene assigned.
- Hydroxymethylbilane <-> UroporphyrinogenIII + H2O in the cytosol. Hydroxymethylbilane hydro-lyase(cyclizing) (EC 4.2.1.75), encoded by WP_074559743.1.
- 2 S-Adenosyl-L-methionine + UroporphyrinogenIII -> 2 S-Adenosyl-homocysteine + H+ + Precorrin 2 in the cytosol. S-Adenosyl-L-methionine:uroporphyrin-III C-methyltransferase (EC 2.1.1.107), no gene assigned.
- Precorrin 2 + NAD -> Sirohydrochlorin + NADH + 2 H+ in the cytosol. S-Adenosyl-L-methionine:uroporphyrin-III C-methyltransferase (EC 1.3.1.76), no gene assigned.
- Sirohydrochlorin + Fe2+ -> 2 H+ + Siroheme in the cytosol. S-Adenosyl-L-methionine:uroporphyrin-III C-methyltransferase (EC 4.99.1.4), no gene assigned.